One subsystem of AGORA 1.03 Staphylococcus lugdunensis HKU09-01, a genome-scale metabolic model of Staphylococcus lugdunensis HKU09-01: 4 reactions and 4 genes.

reaction | equation | compartment | EC | gene rule | PMID
Aminobutyraldehyde Dehydrogenase | 4-Aminobutanal + Water + Nicotinamide adenine dinucleotide => 4-Aminobutanoate + 2 proton + Nicotinamide adenine dinucleotide - reduced | cytosol | 1.2.1.-, 1.2.1.19, 1.2.1.3 | (g.3016.peg.2050 or g.3016.peg.2218) or g.3016.peg.909 | -
4-Aminobutyraldehyde:nad[c]+ oxidoreductase | 4-Aminobutanal + Water + Nicotinamide adenine dinucleotide phosphate <=> 4-Aminobutanoate + 2 proton + Nicotinamide adenine dinucleotide phosphate - reduced | cytosol | - | g.3016.peg.2050 or g.3016.peg.2218 | -
Aspartate 1-Decarboxylase | L-aspartate(1-) + proton => beta-alanine + carbon dioxide | cytosol | 4.1.1.11, 4.1.1.15 | g.3016.peg.1586 | -
Beta-Aminopropion Aldehyde:NAD+ Oxidoreductase | beta-Aminopropion aldehyde + Water + Nicotinamide adenine dinucleotide => beta-alanine + 2 proton + Nicotinamide adenine dinucleotide - reduced | cytosol | - | g.3016.peg.2218 or g.3016.peg.2050 | -

Subsystem: beta-Alanine metabolism